Oscillatoria-nigro-viridis (paromita98/RECONSTRUCTION-OF-GENOME-SCALE-METABOLIC-MODEL): lutein biosynthesis
Organism: an organism or community that the file does not name
5 reactions and 1 gene.

reaction | equation | compartment | EC | gene rule | PMID
rxn03646_c0: carotenoid beta-end group lyase (decyclizing) | Lycopene -> gamma-Carotene | cytosol | 5.5.1.19 | NC_019729_1_6836892_6838985 | -
rxn11574_c0: carotenoid beta-end group lyase (decyclizing) | gamma-Carotene -> beta-Carotene | cytosol | 5.5.1.19 | NC_019729_1_6836892_6838985 | -
rxn04771_c0: carotenoid beta-end group lyase (decyclizing) | delta-Carotene -> alpha-Carotene | cytosol | 5.5.1.19 | NC_019729_1_6836892_6838985 | -
rxn11625_c0: carotenoid beta-end group lyase (decyclizing) | Neurosporene -> beta-Zeacarotene | cytosol | 5.5.1.19 | NC_019729_1_6836892_6838985 | -
rxn07646_c0: carotenoid beta-end group lyase (decyclizing) | beta-Zeacarotene -> 7,8-Dihydro-beta-carotene | cytosol | 5.5.1.19 | NC_019729_1_6836892_6838985 | -